AGORA2 Bacillus cereus FRI 35: Tetrahydrobiopterin metabolism
Organism: Bacillus cereus FRI 35
5 reactions and 7 genes.

- GTP + H2O → 7,8-dihydroneopterin 3-triphosphate(4-) + Formate + H+ in the cytosol. GTP Cyclohydrolase I (EC 3.5.4.16), encoded by 1217984.3.165_1.peg.
- 7,8-dihydroneopterin 3-triphosphate(4-) → 6-pyruvoyl-5,6,7,8-tetrahydropterin + triphosphate(5-) in the cytosol. 6-Pyruvoyltetrahydropterin Synthase (EC 4.2.3.12), encoded by WP_000368412.1.
- 4a-hydroxytetrahydrobiopterin → 6,7-dihydrobiopterin + H2O in the cytosol. Tetrahydrobiopterin-4A-Carbinolamine Dehydratase, encoded by WP_000979541.1 or BCK_RS14035.
- 6,7-dihydrobiopterin + H+ + NADH → NAD+ + 5,6,7,8-tetrahydrobiopterin in the cytosol. 6, 7-Dihydropteridine Reductase (EC 1.5.1.34), encoded by WP_000277479.1 or WP_000600100.1 or BCK_RS20295.
- 6,7-dihydrobiopterin + H+ + NADPH → NADP+ + 5,6,7,8-tetrahydrobiopterin in the cytosol. NADPH:6, 7-Dihydropteridine Oxidoreductase Ec:1.5.1.34, encoded by WP_000277479.1 or BCK_RS20295 or WP_000600100.1.

Genes: WP_000277479.1, WP_000600100.1, BCK_RS20295, 1217984.3.165_1.peg, WP_000368412.1, WP_000979541.1, BCK_RS14035